Streptomycin biosynthesis in Secundilactobacillus similis DSM 23365 = JCM 2765
Subsystem of Lactobacillus similis DSM 23365 = JCM 2765 (Tjmoutinho/Lactobacillus), a genome-scale metabolic model of Secundilactobacillus similis DSM 23365 = JCM 2765. It holds 4 reactions and 6 genes.
The model file names no subsystems; reactions are grouped by the subsystem or pathway that their identifiers have in BiGG, VMH, KEGG or MetaCyc, so a group may be only a fragment of its pathway.

reaction | equation | compartment | EC | gene rule | PMID
rxn01997_c: dTDPglucose 4,6-hydro-lyase | dTDPglucose → H2O + dTDP-4-oxo-6-deoxy-D-glucose | cytosol | 4.2.1.46 | 1423804_._3_._peg_._2188 | -
rxn00883_c: 1D-myo-Inositol 3-phosphate phosphohydrolase | H2O + Inositol 3-phosphate → Phosphate + L-Inositol | cytosol | 3.1.3.25 | 1423804_._3_._peg_._2239 | -
rxn01593_c: ATP:streptomycin 6-phosphotransferase | ATP + Streptomycin ⇌ ADP + Streptomycin 6-phosphate | cytosol | 2.7.1.72 | 1423804_._3_._peg_._1068 or 1423804_._3_._peg_._4011 | -
rxn00216_c: ATP:D-glucose 6-phosphotransferase | ATP + D-Glucose ⇌ ADP + H+ + D-glucose-6-phosphate | cytosol | 2.7.1.1, 2.7.1.2 | 1423804_._3_._peg_._2951 or 1423804_._3_._peg_._2952 | -

Genes: 1423804_._3_._peg_._2188, 1423804_._3_._peg_._2239, 1423804_._3_._peg_._1068, 1423804_._3_._peg_._4011, 1423804_._3_._peg_._2951, 1423804_._3_._peg_._2952